Glutamate metabolism in an organism or community that the file does not name
Subsystem of ModelinRefCondition_cgly_c (bgoli/cbmpy-dev), a genome-scale metabolic model of an organism or community that the file does not name. It holds 6 reactions.
The model file names no subsystems; reactions are grouped by the subsystem or pathway that their identifiers have in BiGG, VMH, KEGG or MetaCyc, so a group may be only a fragment of its pathway.

reaction | equation | compartment | EC | gene rule | PMID
Glutamate Decarboxylase | H+ + L-Glutamate -> CO2 + 4-Aminobutanoate | cytosol | 4.1.1.15 | - | -
glutamate dehydrogenase (NADP) | H2O + Nicotinamide adenine dinucleotide phosphate + L-Glutamate <-> H+ + Nicotinamide adenine dinucleotide phosphate - reduced + 2-Oxoglutarate + Ammonium | cytosol | 1.4.1.13, 1.4.1.3, 1.4.1.4 | - | -
glutamate synthase (NADH2) | H+ + Nicotinamide adenine dinucleotide - reduced + 2-Oxoglutarate + L-Glutamine -> Nicotinamide adenine dinucleotide + 2 L-Glutamate | cytosol | 1.4.1.14 | - | -
glutamine synthetase | ATP + L-Glutamate + Ammonium -> ADP + H+ + Phosphate + L-Glutamine | cytosol | 6.3.1.2 | - | -
glutaminase | H2O + L-Glutamine -> L-Glutamate + Ammonium | cytosol | 1.4.1.13, 1.4.7.1, 3.5.1.2 | - | -
glutamyl-tRNA(Gln) amidotransferase | ATP + H2O + L-Glutamine + L-Glutamyl-tRNA(Gln) -> ADP + H+ + Phosphate + L-Glutamate + L-Glutaminyl-tRNA(Gln) | cytosol | 6.3.5.7 | - | -